Synthesis and degradation of ketone bodies in Yarrowia lipolytica CLIB122
Subsystem of blankName (bioengtaltech/eciYali5-GEM), a genome-scale metabolic model of Yarrowia lipolytica CLIB122. It holds 5 reactions and 3 genes.

1. hydroxymethylglutaryl CoA synthase (559)
   acetoacetyl-CoA + H2O + acetyl-CoA + 2.47485 prot_Q6BZW0 -> H+_p+1 + 3-hydroxy-3-methylglutaryl-CoA + CoA  (cytoplasm)
   Genes: YALI0F30481g

2. hydroxymethylglutaryl CoA synthase (560)
   acetoacetyl-CoA [mitochondrion] + H2O [mitochondrion] + acetyl-CoA [mitochondrion] + 2.47485 prot_Q6BZW0 [cytoplasm] -> H+_p+1 [mitochondrion] + 3-hydroxy-3-methylglutaryl-CoA [mitochondrion] + CoA [mitochondrion]
   Genes: YALI0F30481g

3. hydroxymethylglutaryl-CoA lyase (yli0050)
   3-hydroxy-3-methylglutaryl-CoA [mitochondrion] + 101.633 prot_Q6CDN6 [cytoplasm] -> acetoacetate [mitochondrion] + acetyl-CoA [mitochondrion]
   Genes: YALI0B22550g

4. succinyl-CoA:acetoacetate CoA-transferase (R00410)
   succinyl-CoA [mitochondrion] + acetoacetate [mitochondrion] + 0.154437 prot_Q6C098 [cytoplasm] -> acetoacetyl-CoA [mitochondrion] + succinate [mitochondrion]
   Genes: YALI0F26587g

5. succinyl-CoA:acetoacetate CoA-transferase (reversible) (R00410_REV)
   acetoacetyl-CoA [mitochondrion] + succinate [mitochondrion] + 0.0121449 prot_Q6C098 [cytoplasm] -> succinyl-CoA [mitochondrion] + acetoacetate [mitochondrion]
   Genes: YALI0F26587g

Genes: YALI0F30481g, YALI0F26587g, YALI0B22550g